Cysteine and methionine metabolism in Lactobacillus taiwanensis
Subsystem of Lactobacillus taiwanensis strain 111z (Tjmoutinho/Lactobacillus), a genome-scale metabolic model of Lactobacillus taiwanensis. It holds 4 reactions and 6 genes.
The model file names no subsystems; reactions are grouped by the subsystem or pathway that their identifiers have in BiGG, VMH, KEGG or MetaCyc, so a group may be only a fragment of its pathway.

- H2O + 5-Methylthioadenosine ⇌ Adenine + 5-Methylthio-D-ribose in the cytosol. Methylthioadenosine methylthioribohydrolase (EC 3.2.2.16, 3.2.2.9), encoded by 508451_._16_._peg_._1689 and 508451_._16_._peg_._1689.
- H2O + S-Adenosyl-homocysteine ⇌ Adenine + S-Ribosylhomocysteine in the cytosol. S-Adenosyl-L-homocysteine homocysteinylribohydrolase (EC 3.2.2.9), encoded by 508451_._16_._peg_._1689 and 508451_._16_._peg_._1689.
- H2O + ATP + L-Methionine → Phosphate + PPi + S-Adenosyl-L-methionine + H+ in the cytosol. ATP:L-methionine S-adenosyltransferase (EC 2.5.1.6), encoded by 508451_._16_._peg_._1053.
- NAD + 3-Mercaptolactate ⇌ NADH + H+ + Mercaptopyruvate in the cytosol. 3-Mercaptolactate:NAD+ oxidoreductase (EC 1.1.1.27), encoded by 508451_._16_._peg_._1454 or 508451_._16_._peg_._292 or 508451_._16_._peg_._523 or 508451_._16_._peg_._875.